Sulfur metabolism in Moraxella bovoculi 237
Subsystem of AGORA2 Moraxella bovoculi 237, a genome-scale metabolic model of Moraxella bovoculi 237, version 2.01. It holds 3 reactions and 3 genes.
Reactions are grouped by the subsystem they have in other AGORA2 strains.

reaction | equation | compartment | EC | gene rule | PMID
sulfite reductase (NADPH2) | 3 Water + Hydrogen sulfide + 3 Nicotinamide adenine dinucleotide phosphate <=> 5 proton + 3 Nicotinamide adenine dinucleotide phosphate - reduced + Sulfite | cytoplasm | 1.8.2.2 | MBO_RS02610 and unknown gene | -
Taurine dioxygenase | 2-Oxoglutarate + O2 + Taurine => Aminoacetaldehyde + Carbon dioxide + proton + Sulfite + Succinate | cytoplasm | 1.14.11.17 | MBO_RS09590 | -
Thioredoxin reductase (EC 1.8.1.9) | proton + Nicotinamide adenine dinucleotide phosphate - reduced + Oxidized thioredoxin <=> Nicotinamide adenine dinucleotide phosphate + Reduced thioredoxin | cytoplasm | 1.8.1.9 | MBO_RS06150 | -